Psychrobacter_sp_S40_bc35_testmultiplegenomes (TheMEMOLab/SalmonMicrobialGenomeAtlas_SMGA): Transport
Organism: an organism or community that the file does not name
113 reactions and 140 genes.
The model file names no subsystems; reactions are grouped by the subsystem or pathway that their identifiers have in BiGG, VMH, KEGG or MetaCyc, so a group may be only a fragment of its pathway.

1. phosphate transporting ATPase (R_rxn05145), EC 3.6.3.27, 3.A.1.7.-, 7.3.2.1
   ATP [cytosol] + H2O [cytosol] + Phosphate [extracellular space] → H+ [cytosol] + ADP [cytosol] + 2 Phosphate [cytosol]
   Genes: Psychrobacter_sp._S40_bc35__testmultiplegenomes.RAST.CDS.1117 or Psychrobacter_sp._S40_bc35__testmultiplegenomes.RAST.CDS.1118 or Psychrobacter_sp._S40_bc35__testmultiplegenomes.RAST.CDS.1120 or Psychrobacter_sp._S40_bc35__testmultiplegenomes.RAST.CDS.1119

2. Heme transport via ABC system (R_rxn05148)
   ATP [cytosol] + H2O [cytosol] + Protoheme [extracellular space] → H+ [cytosol] + ADP [cytosol] + Phosphate [cytosol] + Protoheme [cytosol]
   Genes: Psychrobacter_sp._S40_bc35__testmultiplegenomes.RAST.CDS.483 or Psychrobacter_sp._S40_bc35__testmultiplegenomes.RAST.CDS.482 or Psychrobacter_sp._S40_bc35__testmultiplegenomes.RAST.CDS.484 or Psychrobacter_sp._S40_bc35__testmultiplegenomes.RAST.CDS.481

3. ATP phosphohydrolase polar amino acid importing (R_rxn05152), EC 3.6.3.21
   ATP [cytosol] + H2O [cytosol] + L-Aspartate [extracellular space] → H+ [cytosol] + ADP [cytosol] + Phosphate [cytosol] + L-Aspartate [cytosol]
   Genes: Psychrobacter_sp._S40_bc35__testmultiplegenomes.RAST.CDS.1464 or Psychrobacter_sp._S40_bc35__testmultiplegenomes.RAST.CDS.1462 or Psychrobacter_sp._S40_bc35__testmultiplegenomes.RAST.CDS.1463 or Psychrobacter_sp._S40_bc35__testmultiplegenomes.RAST.CDS.1461

4. TRANS RXNBWI 115637cemaizeexpL ASPARTATE (R_rxn05217)
   L-Aspartate [extracellular space] + H+ [extracellular space] ⇌ H+ [cytosol] + L-Aspartate [cytosol]
   Genes: Psychrobacter_sp._S40_bc35__testmultiplegenomes.RAST.CDS.493

5. sulfate transporting ATPase (R_rxn05153), EC 3.6.3.25
   ATP [cytosol] + H2O [cytosol] + Sulfate [extracellular space] → H+ [cytosol] + ADP [cytosol] + Phosphate [cytosol] + Sulfate [cytosol]
   Genes: Psychrobacter_sp._S40_bc35__testmultiplegenomes.RAST.CDS.2529 and (Psychrobacter_sp._S40_bc35__testmultiplegenomes.RAST.CDS.2524 or Psychrobacter_sp._S40_bc35__testmultiplegenomes.RAST.CDS.2526) and Psychrobacter_sp._S40_bc35__testmultiplegenomes.RAST.CDS.2528 and Psychrobacter_sp._S40_bc35__testmultiplegenomes.RAST.CDS.2527

6. sulfate transport in via proton symport (R_rxn05651), EC 2.A.53.-.-
   H+ [extracellular space] + Sulfate [extracellular space] ⇌ H+ [cytosol] + Sulfate [cytosol]
   Genes: Psychrobacter_sp._S40_bc35__testmultiplegenomes.RAST.CDS.761 or Psychrobacter_sp._S40_bc35__testmultiplegenomes.RAST.CDS.435 or Psychrobacter_sp._S40_bc35__testmultiplegenomes.RAST.CDS.434

7. ornithine transport via ABC system (R_rxn05156), EC 3.6.3.21
   ATP [cytosol] + H2O [cytosol] + Ornithine [extracellular space] → H+ [cytosol] + ADP [cytosol] + Phosphate [cytosol] + Ornithine [cytosol]
   Genes: Psychrobacter_sp._S40_bc35__testmultiplegenomes.RAST.CDS.1449 or Psychrobacter_sp._S40_bc35__testmultiplegenomes.RAST.CDS.1448

8. putrescine transport via ABC system (R_rxn05163), EC 3.6.3.31
   ATP [cytosol] + H2O [cytosol] + Putrescine [extracellular space] → H+ [cytosol] + ADP [cytosol] + Phosphate [cytosol] + Putrescine [cytosol]
   Genes: Psychrobacter_sp._S40_bc35__testmultiplegenomes.RAST.CDS.1335 or Psychrobacter_sp._S40_bc35__testmultiplegenomes.RAST.CDS.541 or (Psychrobacter_sp._S40_bc35__testmultiplegenomes.RAST.CDS.1337 or Psychrobacter_sp._S40_bc35__testmultiplegenomes.RAST.CDS.1338) or Psychrobacter_sp._S40_bc35__testmultiplegenomes.RAST.CDS.1336

9. Transport of putrescine extracellular (R_rxn05687)
   H+ [extracellular space] + Putrescine [extracellular space] ⇌ H+ [cytosol] + Putrescine [cytosol]
   Genes: unknown gene

10. ATP phosphohydrolase polar amino acid importing (R_rxn05164), EC 3.6.3.21
   ATP [cytosol] + H2O [cytosol] + L-Histidine [extracellular space] → H+ [cytosol] + ADP [cytosol] + Phosphate [cytosol] + L-Histidine [cytosol]
   Genes: (Psychrobacter_sp._S40_bc35__testmultiplegenomes.RAST.CDS.1449 or Psychrobacter_sp._S40_bc35__testmultiplegenomes.RAST.CDS.1448) or (Psychrobacter_sp._S40_bc35__testmultiplegenomes.RAST.CDS.2830 or Psychrobacter_sp._S40_bc35__testmultiplegenomes.RAST.CDS.2829) or (Psychrobacter_sp._S40_bc35__testmultiplegenomes.RAST.CDS.2829 or Psychrobacter_sp._S40_bc35__testmultiplegenomes.RAST.CDS.2830) or Psychrobacter_sp._S40_bc35__testmultiplegenomes.RAST.CDS.2828

11. TRANS RXNBWI 115637cemaizeexpHIS (R_rxn05299)
   H+ [extracellular space] + L-Histidine [extracellular space] ⇌ H+ [cytosol] + L-Histidine [cytosol]
   Genes: unknown gene

12. nickel transport via ABC system (R_rxn05174), EC 3.6.3.24, 7.2.2.i
   ATP [cytosol] + H2O [cytosol] + Nickel [extracellular space] → H+ [cytosol] + ADP [cytosol] + Phosphate [cytosol] + Nickel [cytosol]
   Genes: Psychrobacter_sp._S40_bc35__testmultiplegenomes.RAST.CDS.2464

13. thiosulfate transport via ABC system (R_rxn05176), EC 3.6.3.25, 7.3.2.d
   ATP [cytosol] + H2O [cytosol] + Thiosulfate [extracellular space] → H+ [cytosol] + ADP [cytosol] + Phosphate [cytosol] + Thiosulfate [cytosol]
   Genes: Psychrobacter_sp._S40_bc35__testmultiplegenomes.RAST.CDS.2529 or (Psychrobacter_sp._S40_bc35__testmultiplegenomes.RAST.CDS.2524 or Psychrobacter_sp._S40_bc35__testmultiplegenomes.RAST.CDS.2526)

14. D methionine transport via ABC system (R_rxn05183), EC 7.4.2.j
   ATP [cytosol] + H2O [cytosol] + D-Methionine [extracellular space] → H+ [cytosol] + ADP [cytosol] + Phosphate [cytosol] + D-Methionine [cytosol]
   Genes: Psychrobacter_sp._S40_bc35__testmultiplegenomes.RAST.CDS.478 and Psychrobacter_sp._S40_bc35__testmultiplegenomes.RAST.CDS.477

15. Vitamin ABC transport (R_rxn05187)
   ATP [cytosol] + H2O [cytosol] + cbl3 [extracellular space] → H+ [cytosol] + ADP [cytosol] + Phosphate [cytosol] + cbl3 [cytosol]
   Genes: Psychrobacter_sp._S40_bc35__testmultiplegenomes.RAST.CDS.2289

16. ATP phosphohydrolase ferric ion transporting (R_rxn05195), EC 3.6.3.30, 7.2.2.e
   ATP [cytosol] + H2O [cytosol] + Iron (Fe3+) [extracellular space] → H+ [cytosol] + ADP [cytosol] + Phosphate [cytosol] + Iron (Fe3+) [cytosol]
   Genes: unknown gene

17. Uracil permease (R_rxn05197), EC 2.A.40.-.-
   H+ [extracellular space] + Uracil [extracellular space] ⇌ H+ [cytosol] + Uracil [cytosol]
   Genes: Psychrobacter_sp._S40_bc35__testmultiplegenomes.RAST.CDS.2683

18. TRANS RXN 187ce (R_rxn05206), EC 1.A.1.-.-
   Potassium [extracellular space] ⇌ Potassium [cytosol]
   Genes: Psychrobacter_sp._S40_bc35__testmultiplegenomes.RAST.CDS.909 or Psychrobacter_sp._S40_bc35__testmultiplegenomes.RAST.CDS.910 or Psychrobacter_sp._S40_bc35__testmultiplegenomes.RAST.CDS.2443 or Psychrobacter_sp._S40_bc35__testmultiplegenomes.RAST.CDS.2116 or Psychrobacter_sp._S40_bc35__testmultiplegenomes.RAST.CDS.2316

19. ZN2t4 (R_rxn05315)
   H+ [extracellular space] + Potassium [extracellular space] + Zinc [cytosol] ⇌ H+ [cytosol] + Zinc [extracellular space] + Potassium [cytosol]
   Genes: Psychrobacter_sp._S40_bc35__testmultiplegenomes.RAST.CDS.3090 or Psychrobacter_sp._S40_bc35__testmultiplegenomes.RAST.CDS.1896 or Psychrobacter_sp._S40_bc35__testmultiplegenomes.RAST.CDS.3148

20. cadminum transport out via antiport (R_rxn05517)
   H+ [extracellular space] + Potassium [extracellular space] + Cadmium [cytosol] ⇌ H+ [cytosol] + Cadmium [extracellular space] + Potassium [cytosol]
   Genes: Psychrobacter_sp._S40_bc35__testmultiplegenomes.RAST.CDS.3148 or Psychrobacter_sp._S40_bc35__testmultiplegenomes.RAST.CDS.1896 or Psychrobacter_sp._S40_bc35__testmultiplegenomes.RAST.CDS.3090

21. zinc transport via ABC system (R_rxn05150), EC 3.A.1.15.-, 7.2.2.s
   ATP [cytosol] + H2O [cytosol] + Zinc [extracellular space] → H+ [cytosol] + ADP [cytosol] + Phosphate [cytosol] + Zinc [cytosol]
   Genes: Psychrobacter_sp._S40_bc35__testmultiplegenomes.RAST.CDS.750 or Psychrobacter_sp._S40_bc35__testmultiplegenomes.RAST.CDS.753 or Psychrobacter_sp._S40_bc35__testmultiplegenomes.RAST.CDS.752

22. TRANS RXNBWI 115525cemaizeexpNA plus (R_rxn05209)
   2 H+ [cytosol] + Sodium [extracellular space] ⇌ 2 H+ [extracellular space] + Sodium [cytosol]
   Genes: Psychrobacter_sp._S40_bc35__testmultiplegenomes.RAST.CDS.1942 or Psychrobacter_sp._S40_bc35__testmultiplegenomes.RAST.CDS.2118 or Psychrobacter_sp._S40_bc35__testmultiplegenomes.RAST.CDS.2296 or Psychrobacter_sp._S40_bc35__testmultiplegenomes.RAST.CDS.1116 or (Psychrobacter_sp._S40_bc35__testmultiplegenomes.RAST.CDS.2237 and Psychrobacter_sp._S40_bc35__testmultiplegenomes.RAST.CDS.2850) or Psychrobacter_sp._S40_bc35__testmultiplegenomes.RAST.CDS.2850 or (Psychrobacter_sp._S40_bc35__testmultiplegenomes.RAST.CDS.851 or Psychrobacter_sp._S40_bc35__testmultiplegenomes.RAST.CDS.852) or (Psychrobacter_sp._S40_bc35__testmultiplegenomes.RAST.CDS.496 or Psychrobacter_sp._S40_bc35__testmultiplegenomes.RAST.CDS.495) or Psychrobacter_sp._S40_bc35__testmultiplegenomes.RAST.CDS.482 or Psychrobacter_sp._S40_bc35__testmultiplegenomes.RAST.CDS.484 or Psychrobacter_sp._S40_bc35__testmultiplegenomes.RAST.CDS.481 or Psychrobacter_sp._S40_bc35__testmultiplegenomes.RAST.CDS.483 or Psychrobacter_sp._S40_bc35__testmultiplegenomes.RAST.CDS.825 or (Psychrobacter_sp._S40_bc35__testmultiplegenomes.RAST.CDS.1211 or Psychrobacter_sp._S40_bc35__testmultiplegenomes.RAST.CDS.1212)

23. Alanine Sodium symporter (R_rxn05215)
   L-Alanine [extracellular space] + Sodium [extracellular space] → L-Alanine [cytosol] + Sodium [cytosol]
   Genes: Psychrobacter_sp._S40_bc35__testmultiplegenomes.RAST.CDS.651

24. TRANS RXNBWI 115637cemaizeexpL ALPHA ALANINE (R_rxn05496)
   L-Alanine [extracellular space] + H+ [extracellular space] ⇌ H+ [cytosol] + L-Alanine [cytosol]
   Genes: Psychrobacter_sp._S40_bc35__testmultiplegenomes.RAST.CDS.651

25. nonpolar amino acid transporting ATPase (R_rxn05219), EC 3.6.3.22
   ATP [cytosol] + H2O [cytosol] + L-Methionine [extracellular space] → H+ [cytosol] + ADP [cytosol] + Phosphate [cytosol] + L-Methionine [cytosol]
   Genes: (Psychrobacter_sp._S40_bc35__testmultiplegenomes.RAST.CDS.478 and Psychrobacter_sp._S40_bc35__testmultiplegenomes.RAST.CDS.477) or Psychrobacter_sp._S40_bc35__testmultiplegenomes.RAST.CDS.476

26. TRANS RXNBWI 115637cemaizeexpMET (R_rxn09672)
   H+ [extracellular space] + L-Methionine [extracellular space] ⇌ H+ [cytosol] + L-Methionine [cytosol]
   Genes: unknown gene

27. D glucose transport via PEP Pyr PTS (R_rxn05226)
   D-Glucose [extracellular space] + Phosphoenolpyruvate [cytosol] → Pyruvate [cytosol] + D-Glucose 6-phosphate [cytosol]
   Genes: unknown gene

28. TRANS RXNBWI 115637cemaizeexpLEU (R_rxn05243)
   H+ [extracellular space] + L-Leucine [extracellular space] ⇌ H+ [cytosol] + L-Leucine [cytosol]
   Genes: unknown gene

29. TRANS RXNBWI 115637cemaizeexpILE (R_rxn05244)
   H+ [extracellular space] + L-Isoleucine [extracellular space] ⇌ H+ [cytosol] + L-Isoleucine [cytosol]
   Genes: unknown gene

30. folate transport via proton simport (R_rxn05255)
   Folate [extracellular space] + H+ [extracellular space] ⇌ H+ [cytosol] + Folate [cytosol]
   Genes: unknown gene

31. TRANS RXNBWI 115637cemaizeexpTHR (R_rxn05300)
   H+ [extracellular space] + L-Threonine [extracellular space] ⇌ H+ [cytosol] + L-Threonine [cytosol]
   Genes: unknown gene

32. TRANS RXNBWI 115637cemaizeexpTYR (R_rxn05301), EC 2.A.3.1.-
   H+ [extracellular space] + L-Tyrosine [extracellular space] ⇌ H+ [cytosol] + L-Tyrosine [cytosol]
   Genes: unknown gene

33. TRANS RXNBWI 115637cemaizeexpARG (R_rxn05303)
   L-Arginine [extracellular space] + H+ [extracellular space] ⇌ H+ [cytosol] + L-Arginine [cytosol]
   Genes: unknown gene

34. TRANS RXNBWI 115637cemaizeexpPHE (R_rxn05306), EC 2.A.3.1.-
   H+ [extracellular space] + L-Phenylalanine [extracellular space] ⇌ H+ [cytosol] + L-Phenylalanine [cytosol]
   Genes: unknown gene

35. TRANS RXNBWI 115637cemaizeexpSER (R_rxn05307), EC 2.A.42.-.-
   H+ [extracellular space] + L-Serine [extracellular space] ⇌ H+ [cytosol] + L-Serine [cytosol]
   Genes: unknown gene

36. Pantothenate reversible transport via proton symport (R_rxn05308)
   H+ [extracellular space] + pnto_R [extracellular space] ⇌ H+ [cytosol] + pnto_R [cytosol]
   Genes: unknown gene

37. Nicotinate transport Plasma membrane (R_rxn05310)
   Nicotinate [extracellular space] ⇌ Nicotinate [cytosol]
   Genes: unknown gene

38. Inorganic phosphate transporter (R_rxn05312), EC 2.A.20.-.-
   H+ [cytosol] + Phosphate [cytosol] → H+ [extracellular space] + Phosphate [extracellular space]
   Genes: Psychrobacter_sp._S40_bc35__testmultiplegenomes.RAST.CDS.2020

39. TRANS RXNBWI 115401cemaizeexpOH (R_rxn05319)
   H2O [extracellular space] ⇌ H2O [cytosol]
   Genes: unknown gene

40. TRANS RXN 173ce (R_rxn05466)
   Ammonium [extracellular space] ⇌ Ammonium [cytosol]
   Genes: Psychrobacter_sp._S40_bc35__testmultiplegenomes.RAST.CDS.765

41. CO2 transporter via diffusion (R_rxn05467)
   CO2 [extracellular space] ⇌ CO2 [cytosol]
   Genes: unknown gene

42. TRANS RXNAVI 26568ce (R_rxn05468)
   O2 [extracellular space] → O2 [cytosol]
   Genes: unknown gene

43. acetoacetate transport via proton symport (R_rxn05484)
   Acetoacetate [extracellular space] + H+ [extracellular space] ⇌ H+ [cytosol] + Acetoacetate [cytosol]
   Genes: Psychrobacter_sp._S40_bc35__testmultiplegenomes.RAST.CDS.2247 or Psychrobacter_sp._S40_bc35__testmultiplegenomes.RAST.CDS.2245

44. Transport of a ketoglutarate extracellular (R_rxn05493), EC 2.A.1.6.-
   2-Oxoglutarate [extracellular space] + H+ [extracellular space] ⇌ H+ [cytosol] + 2-Oxoglutarate [cytosol]
   Genes: Psychrobacter_sp._S40_bc35__testmultiplegenomes.RAST.CDS.366

45. D alanine transport via proton symport (R_rxn05494), EC 2.A.3.1.-
   D-Alanine [extracellular space] + H+ [extracellular space] ⇌ H+ [cytosol] + D-Alanine [cytosol]
   Genes: Psychrobacter_sp._S40_bc35__testmultiplegenomes.RAST.CDS.651

46. arsenobetaine transport in via proton symport (R_rxn05505)
   ARSENOBETAINE C5H11AsO2 [extracellular space] + H+ [extracellular space] ⇌ H+ [cytosol] + ARSENOBETAINE C5H11AsO2 [cytosol]
   Genes: Psychrobacter_sp._S40_bc35__testmultiplegenomes.RAST.CDS.858

47. TRANS RXNBWI 115637cemaizeexpASN (R_rxn05508)
   L-Asparagine [extracellular space] + H+ [extracellular space] ⇌ H+ [cytosol] + L-Asparagine [cytosol]
   Genes: unknown gene

48. calcium transport inout via proton antiporter (R_rxn05514), EC 2.A.19.-.-
   H+ [extracellular space] + Calcium [cytosol] ⇌ H+ [cytosol] + Calcium [extracellular space]
   Genes: Psychrobacter_sp._S40_bc35__testmultiplegenomes.RAST.CDS.1254

49. ATP phosphohydrolase vitamin B12 importing (R_rxn05515), EC 3.6.3.33
   ATP [cytosol] + H2O [cytosol] + Cob II alamin C62H88CoN13O14P [extracellular space] → H+ [cytosol] + ADP [cytosol] + Phosphate [cytosol] + Cob II alamin C62H88CoN13O14P [cytosol]
   Genes: Psychrobacter_sp._S40_bc35__testmultiplegenomes.RAST.CDS.2289

50. Cadmium translocating P type ATPase (R_rxn05516), EC 3.6.3.3, 3.6.3.46, 3.A.3.-.-
   ATP [cytosol] + H2O [cytosol] + Cadmium [cytosol] → H+ [cytosol] + ADP [cytosol] + Phosphate [cytosol] + Cadmium [extracellular space]
   Genes: Psychrobacter_sp._S40_bc35__testmultiplegenomes.RAST.CDS.180 or Psychrobacter_sp._S40_bc35__testmultiplegenomes.RAST.CDS.1929 or Psychrobacter_sp._S40_bc35__testmultiplegenomes.RAST.CDS.1874 or Psychrobacter_sp._S40_bc35__testmultiplegenomes.RAST.CDS.3123 or Psychrobacter_sp._S40_bc35__testmultiplegenomes.RAST.CDS.1875 or Psychrobacter_sp._S40_bc35__testmultiplegenomes.RAST.CDS.3122

51. Glycine betaine transport via proton symport reversible (R_rxn05579), EC 2.A.1.6.-
   Glycine betaine [extracellular space] + H+ [extracellular space] ⇌ H+ [cytosol] + Glycine betaine [cytosol]
   Genes: (Psychrobacter_sp._S40_bc35__testmultiplegenomes.RAST.CDS.804 or Psychrobacter_sp._S40_bc35__testmultiplegenomes.RAST.CDS.805) or Psychrobacter_sp._S40_bc35__testmultiplegenomes.RAST.CDS.858 or Psychrobacter_sp._S40_bc35__testmultiplegenomes.RAST.CDS.2142

52. TRANS RXNBWI 115637cemaizeexpGLY (R_rxn05582), EC 2.A.3.1.-
   Glycine [extracellular space] + H+ [extracellular space] ⇌ H+ [cytosol] + Glycine [cytosol]
   Genes: unknown gene

53. L methionine S oxide transport via ABC system (R_rxn05613)
   ATP [cytosol] + H2O [cytosol] + L-Methionine Sulfoxide [extracellular space] → H+ [cytosol] + ADP [cytosol] + Phosphate [cytosol] + L-Methionine Sulfoxide [cytosol]
   Genes: Psychrobacter_sp._S40_bc35__testmultiplegenomes.RAST.CDS.477 and Psychrobacter_sp._S40_bc35__testmultiplegenomes.RAST.CDS.478

54. L methionine R oxide transport via ABC system (R_rxn05614)
   ATP [cytosol] + H2O [cytosol] + L-methionine-R-sulfoxide [extracellular space] → H+ [cytosol] + ADP [cytosol] + Phosphate [cytosol] + L-methionine-R-sulfoxide [cytosol]
   Genes: Psychrobacter_sp._S40_bc35__testmultiplegenomes.RAST.CDS.477 and Psychrobacter_sp._S40_bc35__testmultiplegenomes.RAST.CDS.478

55. manganese transport in via proton symport (R_rxn05618), EC 2.A.55.-.-
   H+ [extracellular space] + Manganese [extracellular space] → H+ [cytosol] + Manganese [cytosol]
   Genes: unknown gene

56. nitrite transport in via proton symport reversible (R_rxn05625)
   H+ [extracellular space] + Nitrite [extracellular space] ⇌ H+ [cytosol] + Nitrite [cytosol]
   Genes: Psychrobacter_sp._S40_bc35__testmultiplegenomes.RAST.CDS.1953

57. nitrate transport in via proton symport (R_rxn05627)
   H+ [extracellular space] + Nitrate [extracellular space] → H+ [cytosol] + Nitrate [cytosol]
   Genes: Psychrobacter_sp._S40_bc35__testmultiplegenomes.RAST.CDS.1953

58. Nitrate reductase Ubiquinol 8 periplasm (R_rxn09001), EC 1.7.99.4
   2 H+ [cytosol] + Nitrate [cytosol] + Ubiquinol-8 [cytosol] → H2O [cytosol] + 2 H+ [extracellular space] + Nitrite [cytosol] + Ubiquinone-8 [cytosol]
   Genes: (Psychrobacter_sp._S40_bc35__testmultiplegenomes.RAST.CDS.1948 and Psychrobacter_sp._S40_bc35__testmultiplegenomes.RAST.CDS.1951 and Psychrobacter_sp._S40_bc35__testmultiplegenomes.RAST.CDS.1949 and Psychrobacter_sp._S40_bc35__testmultiplegenomes.RAST.CDS.1950) or (Psychrobacter_sp._S40_bc35__testmultiplegenomes.RAST.CDS.2615 or Psychrobacter_sp._S40_bc35__testmultiplegenomes.RAST.CDS.2616)

59. Nitrate reductase Menaquinol 8 periplasm (R_rxn09003)
   2 H+ [cytosol] + Nitrate [cytosol] + Menaquinol 8 [cytosol] → H2O [cytosol] + 2 H+ [extracellular space] + Nitrite [cytosol] + Menaquinone 8 [cytosol]
   Genes: (Psychrobacter_sp._S40_bc35__testmultiplegenomes.RAST.CDS.1951 and Psychrobacter_sp._S40_bc35__testmultiplegenomes.RAST.CDS.1948 and Psychrobacter_sp._S40_bc35__testmultiplegenomes.RAST.CDS.1950 and Psychrobacter_sp._S40_bc35__testmultiplegenomes.RAST.CDS.1949) or (Psychrobacter_sp._S40_bc35__testmultiplegenomes.RAST.CDS.2616 or Psychrobacter_sp._S40_bc35__testmultiplegenomes.RAST.CDS.2615) or (Psychrobacter_sp._S40_bc35__testmultiplegenomes.RAST.CDS.2617 or Psychrobacter_sp._S40_bc35__testmultiplegenomes.RAST.CDS.2618 or Psychrobacter_sp._S40_bc35__testmultiplegenomes.RAST.CDS.2622 or Psychrobacter_sp._S40_bc35__testmultiplegenomes.RAST.CDS.2621)

60. Nitrate reductase cytochrome c type 2 protons translocated (R_rxn14427)
   3 H+ [extracellular space] + Nitrate [cytosol] + cytcr [cytosol] → H2O [cytosol] + Nitrite [cytosol] + cytcox [cytosol]
   Genes: Psychrobacter_sp._S40_bc35__testmultiplegenomes.RAST.CDS.1950 or Psychrobacter_sp._S40_bc35__testmultiplegenomes.RAST.CDS.2623 or Psychrobacter_sp._S40_bc35__testmultiplegenomes.RAST.CDS.1949 or Psychrobacter_sp._S40_bc35__testmultiplegenomes.RAST.CDS.1948 or Psychrobacter_sp._S40_bc35__testmultiplegenomes.RAST.CDS.1951 or (Psychrobacter_sp._S40_bc35__testmultiplegenomes.RAST.CDS.2615 or Psychrobacter_sp._S40_bc35__testmultiplegenomes.RAST.CDS.2616) or (Psychrobacter_sp._S40_bc35__testmultiplegenomes.RAST.CDS.2621 or Psychrobacter_sp._S40_bc35__testmultiplegenomes.RAST.CDS.2622 or Psychrobacter_sp._S40_bc35__testmultiplegenomes.RAST.CDS.2618 or Psychrobacter_sp._S40_bc35__testmultiplegenomes.RAST.CDS.2617)

61. cytochrome c reductase ubiquinol 2 protons (R_rxn14412)
   Ubiquinol-8 [cytosol] + 2 cytcox [cytosol] → 2 H+ [extracellular space] + Ubiquinone-8 [cytosol] + 2 cytcr [cytosol]
   Genes: unknown gene

62. cytochrome c oxidase 2 protons translocated (R_rxn14416)
   6 H+ [cytosol] + 0.5 O2 [cytosol] + cytcr [cytosol] → H2O [cytosol] + 4 H+ [extracellular space] + cytcox [cytosol]
   Genes: unknown gene

63. riboflavin transport in via proton symport (R_rxn05645)
   H+ [extracellular space] + Riboflavin [extracellular space] ⇌ H+ [cytosol] + Riboflavin [cytosol]
   Genes: unknown gene

64. thymine transport inout via proton symport (R_rxn05659)
   H+ [extracellular space] + Thymine [extracellular space] ⇌ H+ [cytosol] + Thymine [cytosol]
   Genes: Psychrobacter_sp._S40_bc35__testmultiplegenomes.RAST.CDS.2683

65. TRANS RXNBWI 115637cemaizeexpTRP (R_rxn05663), EC 2.A.3.1.-
   H+ [extracellular space] + L-Tryptophan [extracellular space] ⇌ H+ [cytosol] + L-Tryptophan [cytosol]
   Genes: unknown gene

66. TRANS RXNBWI 115637cemaizeexpVAL (R_rxn05669)
   H+ [extracellular space] + L-Valine [extracellular space] ⇌ H+ [cytosol] + L-Valine [cytosol]
   Genes: unknown gene

67. Butyrate transport via proton symport reversible (R_rxn05683)
   Butyrate (n-C4:0) [extracellular space] + H+ [extracellular space] ⇌ H+ [cytosol] + Butyrate (n-C4:0) [cytosol]
   Genes: Psychrobacter_sp._S40_bc35__testmultiplegenomes.RAST.CDS.2247 or Psychrobacter_sp._S40_bc35__testmultiplegenomes.RAST.CDS.2245

68. 1 2 diacylglycerol transport via flipping periplasm to cytoplasm n C18 0 (R_rxn07917)
   1,2-Diacyl-sn-glycerol (dioctadecanoyl, n-C18:0) [extracellular space] → 1,2-Diacyl-sn-glycerol (dioctadecanoyl, n-C18:0) [cytosol]
   Genes: unknown gene

69. Adenosylcobalamin transport via ABC system periplasm (R_rxn08070), EC 3.6.3.33
   ATP [cytosol] + H2O [cytosol] + Adenosylcobalamin [extracellular space] → H+ [cytosol] + ADP [cytosol] + Phosphate [cytosol] + Adenosylcobalamin [cytosol]
   Genes: Psychrobacter_sp._S40_bc35__testmultiplegenomes.RAST.CDS.2289

70. ABC 5 RXNcp (R_rxn08192), EC 3.6.3.33
   ATP [cytosol] + H2O [cytosol] + Cob(I)alamin [extracellular space] → H+ [cytosol] + ADP [cytosol] + Phosphate [cytosol] + Cob(I)alamin [cytosol]
   Genes: Psychrobacter_sp._S40_bc35__testmultiplegenomes.RAST.CDS.2289 and Psychrobacter_sp._S40_bc35__testmultiplegenomes.RAST.CDS.2442

71. TRANS RXN 99cp (R_rxn08213)
   Choline [extracellular space] + H+ [extracellular space] ⇌ H+ [cytosol] + Choline [cytosol]
   Genes: (Psychrobacter_sp._S40_bc35__testmultiplegenomes.RAST.CDS.2200 or Psychrobacter_sp._S40_bc35__testmultiplegenomes.RAST.CDS.2199 or Psychrobacter_sp._S40_bc35__testmultiplegenomes.RAST.CDS.857 or Psychrobacter_sp._S40_bc35__testmultiplegenomes.RAST.CDS.2846 or Psychrobacter_sp._S40_bc35__testmultiplegenomes.RAST.CDS.136) or (Psychrobacter_sp._S40_bc35__testmultiplegenomes.RAST.CDS.805 or Psychrobacter_sp._S40_bc35__testmultiplegenomes.RAST.CDS.804)

72. Chlorideproton antiport (R_rxn08233)
   H+ [cytosol] + 2 Chloride [extracellular space] → H+ [extracellular space] + 2 Chloride [cytosol]
   Genes: unknown gene

73. cobalt Co plus 2 transport via diffusion extracellular to periplasm (R_rxn08241)
   Co2+ [cytosol] ⇌ Co2+ [extracellular space]
   Genes: Psychrobacter_sp._S40_bc35__testmultiplegenomes.RAST.CDS.126 or Psychrobacter_sp._S40_bc35__testmultiplegenomes.RAST.CDS.125

74. L carnitine outward transport H plus antiport (R_rxn08262)
   L-Carnitine [extracellular space] + H+ [extracellular space] ⇌ H+ [cytosol] + L-Carnitine [cytosol]
   Genes: Psychrobacter_sp._S40_bc35__testmultiplegenomes.RAST.CDS.804 or Psychrobacter_sp._S40_bc35__testmultiplegenomes.RAST.CDS.805

75. cytochrome oxidase bd menaquinol 8 2 protons periplasm (R_rxn08287)
   2 H+ [cytosol] + 0.5 O2 [cytosol] + Menaquinol 8 [cytosol] → H2O [cytosol] + 2 H+ [extracellular space] + Menaquinone 8 [cytosol]
   Genes: Psychrobacter_sp._S40_bc35__testmultiplegenomes.RAST.CDS.34 or Psychrobacter_sp._S40_bc35__testmultiplegenomes.RAST.CDS.1140 or Psychrobacter_sp._S40_bc35__testmultiplegenomes.RAST.CDS.1775 or Psychrobacter_sp._S40_bc35__testmultiplegenomes.RAST.CDS.1773 or (Psychrobacter_sp._S40_bc35__testmultiplegenomes.RAST.CDS.33 or Psychrobacter_sp._S40_bc35__testmultiplegenomes.RAST.CDS.32) or Psychrobacter_sp._S40_bc35__testmultiplegenomes.RAST.CDS.2967 or Psychrobacter_sp._S40_bc35__testmultiplegenomes.RAST.CDS.1772 or Psychrobacter_sp._S40_bc35__testmultiplegenomes.RAST.CDS.1774 or Psychrobacter_sp._S40_bc35__testmultiplegenomes.RAST.CDS.2966

76. Glucose dehydrogenase ubiquinone 8 as acceptor periplasm (R_rxn08608)
   H2O [cytosol] + Ubiquinone-8 [extracellular space] + D-Glucose [cytosol] → H+ [cytosol] + Ubiquinol-8 [extracellular space] + D-Gluconate [cytosol]
   Genes: Psychrobacter_sp._S40_bc35__testmultiplegenomes.RAST.CDS.2742

77. hydrogen transport via diffusion extracellular to periplasm (R_rxn08691)
   Hydrogen [cytosol] ⇌ Hydrogen [extracellular space]
   Genes: unknown gene

78. Mercury Hg plus 2 ABC transporter periplasm (R_rxn08715)
   ATP [cytosol] + H2O [cytosol] + Mercury charged 2 [cytosol] → H+ [cytosol] + ADP [cytosol] + Phosphate [cytosol] + Mercury charged 2 [extracellular space]
   Genes: Psychrobacter_sp._S40_bc35__testmultiplegenomes.RAST.CDS.180 or Psychrobacter_sp._S40_bc35__testmultiplegenomes.RAST.CDS.1874 or Psychrobacter_sp._S40_bc35__testmultiplegenomes.RAST.CDS.1929 or Psychrobacter_sp._S40_bc35__testmultiplegenomes.RAST.CDS.1875 or Psychrobacter_sp._S40_bc35__testmultiplegenomes.RAST.CDS.3123 or Psychrobacter_sp._S40_bc35__testmultiplegenomes.RAST.CDS.3122

79. hydrogenase ubiquinone 8 2 protons periplasm (R_rxn08734), EC 1.18.99.1
   2 H+ [cytosol] + Hydrogen [cytosol] + Ubiquinone-8 [cytosol] → 2 H+ [extracellular space] + Ubiquinol-8 [cytosol]
   Genes: Psychrobacter_sp._S40_bc35__testmultiplegenomes.RAST.CDS.32 or Psychrobacter_sp._S40_bc35__testmultiplegenomes.RAST.CDS.33

80. NMN permease periplasm (R_rxn08995)
   NMN [extracellular space] ⇌ NMN [cytosol]
   Genes: Psychrobacter_sp._S40_bc35__testmultiplegenomes.RAST.CDS.416 or Psychrobacter_sp._S40_bc35__testmultiplegenomes.RAST.CDS.2495

81. NADP transhydrogenase periplasm (R_rxn09295), EC 1.6.1.1
   2 H+ [extracellular space] + NADH [cytosol] + NADP+ [cytosol] → 2 H+ [cytosol] + NAD+ [cytosol] + NADPH [cytosol]
   Genes: Psychrobacter_sp._S40_bc35__testmultiplegenomes.RAST.CDS.1761 or Psychrobacter_sp._S40_bc35__testmultiplegenomes.RAST.CDS.1762 or Psychrobacter_sp._S40_bc35__testmultiplegenomes.RAST.CDS.1760 or Psychrobacter_sp._S40_bc35__testmultiplegenomes.RAST.CDS.2894

82. Thiamine transporter (R_rxn09657)
   H+ [extracellular space] + Thiamin [extracellular space] ⇌ H+ [cytosol] + Thiamin [cytosol]
   Genes: unknown gene

83. TRANS RXNBWI 115637cemaizeexpGLN (R_rxn09678)
   L-Glutamine [extracellular space] + H+ [extracellular space] ⇌ H+ [cytosol] + L-Glutamine [cytosol]
   Genes: unknown gene

84. TRANS RXNBWI 115637cemaizeexpCYS (R_rxn09690)
   L-Cysteine [extracellular space] + H+ [extracellular space] ⇌ H+ [cytosol] + L-Cysteine [cytosol]
   Genes: unknown gene

85. Biotin uptake (R_rxn09693)
   Biotin [extracellular space] + H+ [extracellular space] ⇌ H+ [cytosol] + Biotin [cytosol]
   Genes: unknown gene

86. S adenosylmethionine permease SAM3 (R_rxn09696)
   S-Adenosyl-L-methionine [extracellular space] + H+ [extracellular space] ⇌ H+ [cytosol] + S-Adenosyl-L-methionine [cytosol]
   Genes: unknown gene

87. cytochrome oxidase bo3 ubiquinol 8 25 protons (R_rxn10113)
   2.5 H+ [cytosol] + 0.5 O2 [cytosol] + Ubiquinol-8 [cytosol] → H2O [cytosol] + 2.5 H+ [extracellular space] + Ubiquinone-8 [cytosol]
   Genes: Psychrobacter_sp._S40_bc35__testmultiplegenomes.RAST.CDS.1773 or (Psychrobacter_sp._S40_bc35__testmultiplegenomes.RAST.CDS.2967 and Psychrobacter_sp._S40_bc35__testmultiplegenomes.RAST.CDS.2966) or Psychrobacter_sp._S40_bc35__testmultiplegenomes.RAST.CDS.1772 or Psychrobacter_sp._S40_bc35__testmultiplegenomes.RAST.CDS.1774 or ((Psychrobacter_sp._S40_bc35__testmultiplegenomes.RAST.CDS.32 or Psychrobacter_sp._S40_bc35__testmultiplegenomes.RAST.CDS.33) and Psychrobacter_sp._S40_bc35__testmultiplegenomes.RAST.CDS.34) or Psychrobacter_sp._S40_bc35__testmultiplegenomes.RAST.CDS.1775 or Psychrobacter_sp._S40_bc35__testmultiplegenomes.RAST.CDS.1140

88. NADH dehydrogenase ubiquinone 8 35 protons (R_rxn10122), EC 1.6.5.3
   4.5 H+ [cytosol] + NADH [cytosol] + Ubiquinone-8 [cytosol] → 3.5 H+ [extracellular space] + NAD+ [cytosol] + Ubiquinol-8 [cytosol]
   Genes: Psychrobacter_sp._S40_bc35__testmultiplegenomes.RAST.CDS.1806 and (Psychrobacter_sp._S40_bc35__testmultiplegenomes.RAST.CDS.1819 or Psychrobacter_sp._S40_bc35__testmultiplegenomes.RAST.CDS.1818) and (Psychrobacter_sp._S40_bc35__testmultiplegenomes.RAST.CDS.1808 or Psychrobacter_sp._S40_bc35__testmultiplegenomes.RAST.CDS.1810 or Psychrobacter_sp._S40_bc35__testmultiplegenomes.RAST.CDS.1809) and Psychrobacter_sp._S40_bc35__testmultiplegenomes.RAST.CDS.1811 and Psychrobacter_sp._S40_bc35__testmultiplegenomes.RAST.CDS.1815 and Psychrobacter_sp._S40_bc35__testmultiplegenomes.RAST.CDS.1821 and Psychrobacter_sp._S40_bc35__testmultiplegenomes.RAST.CDS.1816 and Psychrobacter_sp._S40_bc35__testmultiplegenomes.RAST.CDS.1820 and Psychrobacter_sp._S40_bc35__testmultiplegenomes.RAST.CDS.1813 and Psychrobacter_sp._S40_bc35__testmultiplegenomes.RAST.CDS.1807 and Psychrobacter_sp._S40_bc35__testmultiplegenomes.RAST.CDS.1812 and Psychrobacter_sp._S40_bc35__testmultiplegenomes.RAST.CDS.1817 and (Psychrobacter_sp._S40_bc35__testmultiplegenomes.RAST.CDS.1810 or Psychrobacter_sp._S40_bc35__testmultiplegenomes.RAST.CDS.1808 or Psychrobacter_sp._S40_bc35__testmultiplegenomes.RAST.CDS.1809) and Psychrobacter_sp._S40_bc35__testmultiplegenomes.RAST.CDS.1814

89. Tetradecanoate transport via proton symport (R_rxn10163)
   H+ [extracellular space] + Tetradecanoate (n-C14:0) [extracellular space] → H+ [cytosol] + Tetradecanoate (n-C14:0) [cytosol]
   Genes: unknown gene

90. Lead Pb plus 2 ABC transporter (R_rxn10344)
   ATP [cytosol] + H2O [cytosol] + Pb [cytosol] → H+ [cytosol] + ADP [cytosol] + Phosphate [cytosol] + Pb [extracellular space]
   Genes: Psychrobacter_sp._S40_bc35__testmultiplegenomes.RAST.CDS.3122 or Psychrobacter_sp._S40_bc35__testmultiplegenomes.RAST.CDS.1875 or Psychrobacter_sp._S40_bc35__testmultiplegenomes.RAST.CDS.3123 or Psychrobacter_sp._S40_bc35__testmultiplegenomes.RAST.CDS.1874 or Psychrobacter_sp._S40_bc35__testmultiplegenomes.RAST.CDS.1929 or Psychrobacter_sp._S40_bc35__testmultiplegenomes.RAST.CDS.180

91. L cystine transport via ABC system (R_rxn10415), EC 3.A.1.3.-
   ATP [cytosol] + H2O [cytosol] + L Cystine [extracellular space] ⇌ H+ [cytosol] + ADP [cytosol] + Phosphate [cytosol] + L Cystine [cytosol]
   Genes: Psychrobacter_sp._S40_bc35__testmultiplegenomes.RAST.CDS.239 or Psychrobacter_sp._S40_bc35__testmultiplegenomes.RAST.CDS.240 or Psychrobacter_sp._S40_bc35__testmultiplegenomes.RAST.CDS.241

92. Methane Transport (R_rxn10471)
   Methane [extracellular space] ⇌ Methane [cytosol]
   Genes: unknown gene

93. Methanol diffusion (R_rxn10570)
   Methanol [extracellular space] ⇌ Methanol [cytosol]
   Genes: unknown gene

94. phosphate ABC transporter permease protein (R_rxn11268)
   H+ [cytosol] + Diphosphate [cytosol] → H+ [extracellular space] + Diphosphate [extracellular space]
   Genes: Psychrobacter_sp._S40_bc35__testmultiplegenomes.RAST.CDS.2020

95. transport of r 3 hydroxybutanoate extraorganism cytosolpassive (R_rxn12405)
   (R)-3-Hydroxybutanoate [extracellular space] ⇌ (R)-3-Hydroxybutanoate [cytosol]
   Genes: Psychrobacter_sp._S40_bc35__testmultiplegenomes.RAST.CDS.2979

96. Pyridoxal transport (R_rxn12666)
   Pyridoxal [extracellular space] ⇌ Pyridoxal [cytosol]
   Genes: unknown gene

97. ATP phosphohydrolase polar amino acid importing (R_rxn05146), EC 3.6.3.21
   ATP [cytosol] + H2O [cytosol] + L-Glutamate [extracellular space] → H+ [cytosol] + ADP [cytosol] + Phosphate [cytosol] + L-Glutamate [cytosol]
   Genes: Psychrobacter_sp._S40_bc35__testmultiplegenomes.RAST.CDS.1464 or Psychrobacter_sp._S40_bc35__testmultiplegenomes.RAST.CDS.1462 or Psychrobacter_sp._S40_bc35__testmultiplegenomes.RAST.CDS.1463 or Psychrobacter_sp._S40_bc35__testmultiplegenomes.RAST.CDS.1461

98. TRANS RXNBWI 115637cemaizeexpGLT (R_rxn05297)
   H+ [cytosol] + L-Glutamate [cytosol] → L-Glutamate [extracellular space] + H+ [extracellular space]
   Genes: Psychrobacter_sp._S40_bc35__testmultiplegenomes.RAST.CDS.493

99. Na plus glutamate symport (R_rxn05298)
   L-Glutamate [extracellular space] + Sodium [extracellular space] ⇌ L-Glutamate [cytosol] + Sodium [cytosol]
   Genes: Psychrobacter_sp._S40_bc35__testmultiplegenomes.RAST.CDS.1441 or Psychrobacter_sp._S40_bc35__testmultiplegenomes.RAST.CDS.493 or Psychrobacter_sp._S40_bc35__testmultiplegenomes.RAST.CDS.1440

100. ATP phosphohydrolase polar amino acid importing (R_rxn05151), EC 3.6.3.21
   ATP [cytosol] + H2O [cytosol] + L-Lysine [extracellular space] → H+ [cytosol] + ADP [cytosol] + Phosphate [cytosol] + L-Lysine [cytosol]
   Genes: Psychrobacter_sp._S40_bc35__testmultiplegenomes.RAST.CDS.1449 or Psychrobacter_sp._S40_bc35__testmultiplegenomes.RAST.CDS.1448

101. L lysine transport out via proton antiport reversible (R_rxn05305)
   H+ [extracellular space] + L-Lysine [cytosol] ⇌ H+ [cytosol] + L-Lysine [extracellular space]
   Genes: Psychrobacter_sp._S40_bc35__testmultiplegenomes.RAST.CDS.834

102. nonpolar amino acid transporting ATPase (R_rxn05165), EC 3.6.3.22
   ATP [cytosol] + H2O [cytosol] + L-Proline [extracellular space] → H+ [cytosol] + ADP [cytosol] + Phosphate [cytosol] + L-Proline [cytosol]
   Genes: (Psychrobacter_sp._S40_bc35__testmultiplegenomes.RAST.CDS.2829 or Psychrobacter_sp._S40_bc35__testmultiplegenomes.RAST.CDS.2830) or (Psychrobacter_sp._S40_bc35__testmultiplegenomes.RAST.CDS.2830 or Psychrobacter_sp._S40_bc35__testmultiplegenomes.RAST.CDS.2829) or Psychrobacter_sp._S40_bc35__testmultiplegenomes.RAST.CDS.2828

103. Na plus Proline L symporter (R_rxn05221)
   Sodium [extracellular space] + L-Proline [extracellular space] ⇌ L-Proline [cytosol] + Sodium [cytosol]
   Genes: Psychrobacter_sp._S40_bc35__testmultiplegenomes.RAST.CDS.2949

104. TRANS RXNBWI 115637cemaizeexpPRO (R_rxn05638)
   H+ [cytosol] + L-Proline [cytosol] → H+ [extracellular space] + L-Proline [extracellular space]
   Genes: Psychrobacter_sp._S40_bc35__testmultiplegenomes.RAST.CDS.2142

105. L proline transport via diffusion extracellular to periplasm (R_rxn09193)
   L-Proline [cytosol] → L-Proline [extracellular space]
   Genes: Psychrobacter_sp._S40_bc35__testmultiplegenomes.RAST.CDS.2142

106. spermidine transport via ABC system (R_rxn05175), EC 3.6.3.31
   ATP [cytosol] + H2O [cytosol] + Spermidine [extracellular space] → H+ [cytosol] + ADP [cytosol] + Phosphate [cytosol] + Spermidine [cytosol]
   Genes: Psychrobacter_sp._S40_bc35__testmultiplegenomes.RAST.CDS.1335 or Psychrobacter_sp._S40_bc35__testmultiplegenomes.RAST.CDS.541 or (Psychrobacter_sp._S40_bc35__testmultiplegenomes.RAST.CDS.1338 or Psychrobacter_sp._S40_bc35__testmultiplegenomes.RAST.CDS.1337) or Psychrobacter_sp._S40_bc35__testmultiplegenomes.RAST.CDS.1336

107. spermidine transport in via proton antiport (R_rxn05652)
   H+ [extracellular space] + Spermidine [cytosol] ⇌ H+ [cytosol] + Spermidine [extracellular space]
   Genes: unknown gene

108. Na plus malate symporter (R_rxn05207)
   L-Malate [extracellular space] + Sodium [extracellular space] ⇌ L-Malate [cytosol] + Sodium [cytosol]
   Genes: Psychrobacter_sp._S40_bc35__testmultiplegenomes.RAST.CDS.366

109. Maltose permease MAL31 (R_rxn05605), EC 2.A.56.-.-
   H+ [cytosol] + L-Malate [cytosol] → H+ [extracellular space] + L-Malate [extracellular space]
   Genes: Psychrobacter_sp._S40_bc35__testmultiplegenomes.RAST.CDS.366

110. Copper transporting ATPase (R_rxn05528), EC 3.6.3.-, 3.6.3.4, 3.A.3.-.-
   ATP [cytosol] + H2O [cytosol] + Copper [cytosol] → H+ [cytosol] + ADP [cytosol] + Phosphate [cytosol] + Copper [extracellular space]
   Genes: Psychrobacter_sp._S40_bc35__testmultiplegenomes.RAST.CDS.3122 or Psychrobacter_sp._S40_bc35__testmultiplegenomes.RAST.CDS.1875 or Psychrobacter_sp._S40_bc35__testmultiplegenomes.RAST.CDS.3123 or Psychrobacter_sp._S40_bc35__testmultiplegenomes.RAST.CDS.1874 or Psychrobacter_sp._S40_bc35__testmultiplegenomes.RAST.CDS.3065 or Psychrobacter_sp._S40_bc35__testmultiplegenomes.RAST.CDS.1929 or Psychrobacter_sp._S40_bc35__testmultiplegenomes.RAST.CDS.180

111. Copper transport via ABC system (R_rxn10481)
   ATP [cytosol] + H2O [cytosol] + Copper [extracellular space] → H+ [cytosol] + ADP [cytosol] + Phosphate [cytosol] + Copper [cytosol]
   Genes: Psychrobacter_sp._S40_bc35__testmultiplegenomes.RAST.CDS.3122 or Psychrobacter_sp._S40_bc35__testmultiplegenomes.RAST.CDS.3123 or Psychrobacter_sp._S40_bc35__testmultiplegenomes.RAST.CDS.1875 or Psychrobacter_sp._S40_bc35__testmultiplegenomes.RAST.CDS.1929 or Psychrobacter_sp._S40_bc35__testmultiplegenomes.RAST.CDS.3065 or Psychrobacter_sp._S40_bc35__testmultiplegenomes.RAST.CDS.1874 or Psychrobacter_sp._S40_bc35__testmultiplegenomes.RAST.CDS.180

112. TRANS RXN 141ce (R_rxn05616), EC 1.A.35.-.-
   Magnesium [cytosol] ⇌ Magnesium [extracellular space]
   Genes: Psychrobacter_sp._S40_bc35__testmultiplegenomes.RAST.CDS.125 or Psychrobacter_sp._S40_bc35__testmultiplegenomes.RAST.CDS.126

113. Mg2 plus importing ATPase (R_rxn08924), EC 3.6.3.2, 7.2.2.m
   ATP [cytosol] + H2O [cytosol] + Magnesium [extracellular space] → H+ [cytosol] + ADP [cytosol] + Phosphate [cytosol] + Magnesium [cytosol]
   Genes: unknown gene

Genes: Psychrobacter_sp._S40_bc35__testmultiplegenomes.RAST.CDS.1117, Psychrobacter_sp._S40_bc35__testmultiplegenomes.RAST.CDS.1118, Psychrobacter_sp._S40_bc35__testmultiplegenomes.RAST.CDS.1120, Psychrobacter_sp._S40_bc35__testmultiplegenomes.RAST.CDS.1119, Psychrobacter_sp._S40_bc35__testmultiplegenomes.RAST.CDS.1464, Psychrobacter_sp._S40_bc35__testmultiplegenomes.RAST.CDS.1462, Psychrobacter_sp._S40_bc35__testmultiplegenomes.RAST.CDS.1463, Psychrobacter_sp._S40_bc35__testmultiplegenomes.RAST.CDS.1461, Psychrobacter_sp._S40_bc35__testmultiplegenomes.RAST.CDS.483, Psychrobacter_sp._S40_bc35__testmultiplegenomes.RAST.CDS.482, Psychrobacter_sp._S40_bc35__testmultiplegenomes.RAST.CDS.484, Psychrobacter_sp._S40_bc35__testmultiplegenomes.RAST.CDS.481, Psychrobacter_sp._S40_bc35__testmultiplegenomes.RAST.CDS.750, Psychrobacter_sp._S40_bc35__testmultiplegenomes.RAST.CDS.753, Psychrobacter_sp._S40_bc35__testmultiplegenomes.RAST.CDS.752, Psychrobacter_sp._S40_bc35__testmultiplegenomes.RAST.CDS.1449, Psychrobacter_sp._S40_bc35__testmultiplegenomes.RAST.CDS.1448, Psychrobacter_sp._S40_bc35__testmultiplegenomes.RAST.CDS.2529, Psychrobacter_sp._S40_bc35__testmultiplegenomes.RAST.CDS.2524, Psychrobacter_sp._S40_bc35__testmultiplegenomes.RAST.CDS.2526, Psychrobacter_sp._S40_bc35__testmultiplegenomes.RAST.CDS.2528, Psychrobacter_sp._S40_bc35__testmultiplegenomes.RAST.CDS.2527, Psychrobacter_sp._S40_bc35__testmultiplegenomes.RAST.CDS.1335, Psychrobacter_sp._S40_bc35__testmultiplegenomes.RAST.CDS.541, Psychrobacter_sp._S40_bc35__testmultiplegenomes.RAST.CDS.1337, Psychrobacter_sp._S40_bc35__testmultiplegenomes.RAST.CDS.1338, Psychrobacter_sp._S40_bc35__testmultiplegenomes.RAST.CDS.1336, Psychrobacter_sp._S40_bc35__testmultiplegenomes.RAST.CDS.2830, Psychrobacter_sp._S40_bc35__testmultiplegenomes.RAST.CDS.2829, Psychrobacter_sp._S40_bc35__testmultiplegenomes.RAST.CDS.2828, Psychrobacter_sp._S40_bc35__testmultiplegenomes.RAST.CDS.2464, Psychrobacter_sp._S40_bc35__testmultiplegenomes.RAST.CDS.478, Psychrobacter_sp._S40_bc35__testmultiplegenomes.RAST.CDS.477, Psychrobacter_sp._S40_bc35__testmultiplegenomes.RAST.CDS.2289, Psychrobacter_sp._S40_bc35__testmultiplegenomes.RAST.CDS.2683, Psychrobacter_sp._S40_bc35__testmultiplegenomes.RAST.CDS.909, Psychrobacter_sp._S40_bc35__testmultiplegenomes.RAST.CDS.910, Psychrobacter_sp._S40_bc35__testmultiplegenomes.RAST.CDS.2443, Psychrobacter_sp._S40_bc35__testmultiplegenomes.RAST.CDS.2116, Psychrobacter_sp._S40_bc35__testmultiplegenomes.RAST.CDS.2316, Psychrobacter_sp._S40_bc35__testmultiplegenomes.RAST.CDS.366, Psychrobacter_sp._S40_bc35__testmultiplegenomes.RAST.CDS.1942, Psychrobacter_sp._S40_bc35__testmultiplegenomes.RAST.CDS.2118, Psychrobacter_sp._S40_bc35__testmultiplegenomes.RAST.CDS.2296, Psychrobacter_sp._S40_bc35__testmultiplegenomes.RAST.CDS.1116, Psychrobacter_sp._S40_bc35__testmultiplegenomes.RAST.CDS.2237, Psychrobacter_sp._S40_bc35__testmultiplegenomes.RAST.CDS.2850, Psychrobacter_sp._S40_bc35__testmultiplegenomes.RAST.CDS.851, Psychrobacter_sp._S40_bc35__testmultiplegenomes.RAST.CDS.852, Psychrobacter_sp._S40_bc35__testmultiplegenomes.RAST.CDS.496, Psychrobacter_sp._S40_bc35__testmultiplegenomes.RAST.CDS.495, Psychrobacter_sp._S40_bc35__testmultiplegenomes.RAST.CDS.825, Psychrobacter_sp._S40_bc35__testmultiplegenomes.RAST.CDS.1211, Psychrobacter_sp._S40_bc35__testmultiplegenomes.RAST.CDS.1212, Psychrobacter_sp._S40_bc35__testmultiplegenomes.RAST.CDS.651, Psychrobacter_sp._S40_bc35__testmultiplegenomes.RAST.CDS.493, Psychrobacter_sp._S40_bc35__testmultiplegenomes.RAST.CDS.476, Psychrobacter_sp._S40_bc35__testmultiplegenomes.RAST.CDS.2949, Psychrobacter_sp._S40_bc35__testmultiplegenomes.RAST.CDS.1441, Psychrobacter_sp._S40_bc35__testmultiplegenomes.RAST.CDS.1440, Psychrobacter_sp._S40_bc35__testmultiplegenomes.RAST.CDS.834, Psychrobacter_sp._S40_bc35__testmultiplegenomes.RAST.CDS.2020, Psychrobacter_sp._S40_bc35__testmultiplegenomes.RAST.CDS.3090, Psychrobacter_sp._S40_bc35__testmultiplegenomes.RAST.CDS.1896, Psychrobacter_sp._S40_bc35__testmultiplegenomes.RAST.CDS.3148, Psychrobacter_sp._S40_bc35__testmultiplegenomes.RAST.CDS.765, Psychrobacter_sp._S40_bc35__testmultiplegenomes.RAST.CDS.2247, Psychrobacter_sp._S40_bc35__testmultiplegenomes.RAST.CDS.2245, Psychrobacter_sp._S40_bc35__testmultiplegenomes.RAST.CDS.858, Psychrobacter_sp._S40_bc35__testmultiplegenomes.RAST.CDS.1254, Psychrobacter_sp._S40_bc35__testmultiplegenomes.RAST.CDS.180, Psychrobacter_sp._S40_bc35__testmultiplegenomes.RAST.CDS.1929, Psychrobacter_sp._S40_bc35__testmultiplegenomes.RAST.CDS.1874, Psychrobacter_sp._S40_bc35__testmultiplegenomes.RAST.CDS.3123, Psychrobacter_sp._S40_bc35__testmultiplegenomes.RAST.CDS.1875, Psychrobacter_sp._S40_bc35__testmultiplegenomes.RAST.CDS.3122, Psychrobacter_sp._S40_bc35__testmultiplegenomes.RAST.CDS.3065, Psychrobacter_sp._S40_bc35__testmultiplegenomes.RAST.CDS.804, Psychrobacter_sp._S40_bc35__testmultiplegenomes.RAST.CDS.805, Psychrobacter_sp._S40_bc35__testmultiplegenomes.RAST.CDS.2142, Psychrobacter_sp._S40_bc35__testmultiplegenomes.RAST.CDS.125, Psychrobacter_sp._S40_bc35__testmultiplegenomes.RAST.CDS.126, Psychrobacter_sp._S40_bc35__testmultiplegenomes.RAST.CDS.1953, Psychrobacter_sp._S40_bc35__testmultiplegenomes.RAST.CDS.761, Psychrobacter_sp._S40_bc35__testmultiplegenomes.RAST.CDS.435, Psychrobacter_sp._S40_bc35__testmultiplegenomes.RAST.CDS.434, Psychrobacter_sp._S40_bc35__testmultiplegenomes.RAST.CDS.2442, Psychrobacter_sp._S40_bc35__testmultiplegenomes.RAST.CDS.2200, Psychrobacter_sp._S40_bc35__testmultiplegenomes.RAST.CDS.2199, Psychrobacter_sp._S40_bc35__testmultiplegenomes.RAST.CDS.857, Psychrobacter_sp._S40_bc35__testmultiplegenomes.RAST.CDS.2846, Psychrobacter_sp._S40_bc35__testmultiplegenomes.RAST.CDS.136, Psychrobacter_sp._S40_bc35__testmultiplegenomes.RAST.CDS.34, Psychrobacter_sp._S40_bc35__testmultiplegenomes.RAST.CDS.1140, Psychrobacter_sp._S40_bc35__testmultiplegenomes.RAST.CDS.1775, Psychrobacter_sp._S40_bc35__testmultiplegenomes.RAST.CDS.1773, Psychrobacter_sp._S40_bc35__testmultiplegenomes.RAST.CDS.33, Psychrobacter_sp._S40_bc35__testmultiplegenomes.RAST.CDS.32, Psychrobacter_sp._S40_bc35__testmultiplegenomes.RAST.CDS.2967, Psychrobacter_sp._S40_bc35__testmultiplegenomes.RAST.CDS.1772, Psychrobacter_sp._S40_bc35__testmultiplegenomes.RAST.CDS.1774, Psychrobacter_sp._S40_bc35__testmultiplegenomes.RAST.CDS.2966, Psychrobacter_sp._S40_bc35__testmultiplegenomes.RAST.CDS.2742, Psychrobacter_sp._S40_bc35__testmultiplegenomes.RAST.CDS.416, Psychrobacter_sp._S40_bc35__testmultiplegenomes.RAST.CDS.2495, Psychrobacter_sp._S40_bc35__testmultiplegenomes.RAST.CDS.1948, Psychrobacter_sp._S40_bc35__testmultiplegenomes.RAST.CDS.1951, Psychrobacter_sp._S40_bc35__testmultiplegenomes.RAST.CDS.1949, Psychrobacter_sp._S40_bc35__testmultiplegenomes.RAST.CDS.1950, Psychrobacter_sp._S40_bc35__testmultiplegenomes.RAST.CDS.2615, Psychrobacter_sp._S40_bc35__testmultiplegenomes.RAST.CDS.2616, Psychrobacter_sp._S40_bc35__testmultiplegenomes.RAST.CDS.2617, Psychrobacter_sp._S40_bc35__testmultiplegenomes.RAST.CDS.2618, Psychrobacter_sp._S40_bc35__testmultiplegenomes.RAST.CDS.2622, Psychrobacter_sp._S40_bc35__testmultiplegenomes.RAST.CDS.2621, Psychrobacter_sp._S40_bc35__testmultiplegenomes.RAST.CDS.1761, Psychrobacter_sp._S40_bc35__testmultiplegenomes.RAST.CDS.1762, Psychrobacter_sp._S40_bc35__testmultiplegenomes.RAST.CDS.1760, Psychrobacter_sp._S40_bc35__testmultiplegenomes.RAST.CDS.2894, Psychrobacter_sp._S40_bc35__testmultiplegenomes.RAST.CDS.1806, Psychrobacter_sp._S40_bc35__testmultiplegenomes.RAST.CDS.1819, Psychrobacter_sp._S40_bc35__testmultiplegenomes.RAST.CDS.1818, Psychrobacter_sp._S40_bc35__testmultiplegenomes.RAST.CDS.1808, Psychrobacter_sp._S40_bc35__testmultiplegenomes.RAST.CDS.1810, Psychrobacter_sp._S40_bc35__testmultiplegenomes.RAST.CDS.1809, Psychrobacter_sp._S40_bc35__testmultiplegenomes.RAST.CDS.1811, Psychrobacter_sp._S40_bc35__testmultiplegenomes.RAST.CDS.1815, Psychrobacter_sp._S40_bc35__testmultiplegenomes.RAST.CDS.1821, Psychrobacter_sp._S40_bc35__testmultiplegenomes.RAST.CDS.1816, Psychrobacter_sp._S40_bc35__testmultiplegenomes.RAST.CDS.1820, Psychrobacter_sp._S40_bc35__testmultiplegenomes.RAST.CDS.1813, Psychrobacter_sp._S40_bc35__testmultiplegenomes.RAST.CDS.1807, Psychrobacter_sp._S40_bc35__testmultiplegenomes.RAST.CDS.1812, Psychrobacter_sp._S40_bc35__testmultiplegenomes.RAST.CDS.1817, Psychrobacter_sp._S40_bc35__testmultiplegenomes.RAST.CDS.1814, Psychrobacter_sp._S40_bc35__testmultiplegenomes.RAST.CDS.239, Psychrobacter_sp._S40_bc35__testmultiplegenomes.RAST.CDS.240, Psychrobacter_sp._S40_bc35__testmultiplegenomes.RAST.CDS.241, Psychrobacter_sp._S40_bc35__testmultiplegenomes.RAST.CDS.2979, Psychrobacter_sp._S40_bc35__testmultiplegenomes.RAST.CDS.2623